KBase model GCF_000260965.1: Pyruvate metabolism
Organism: Methylophaga frappieri
8 reactions and 10 genes.
The model file names no subsystems; reactions are grouped by the subsystem or pathway that their identifiers have in BiGG, VMH, KEGG or MetaCyc, so a group may be only a fragment of its pathway.

1. (S)-Malate:(acceptor) oxidoreductase, EC 1.1.5.4
   FAD + H+ + L-Malate ⇌ Oxaloacetate + FADH2  (cytosol)
   Genes: Q7C_RS11880
   KEGG R01257

2. phosphate:oxaloacetate carboxy-lyase (adding phosphate;phosphoenolpyruvate-forming), EC 4.1.1.31
   Phosphate + Oxaloacetate + H+ ⇌ H2O + CO2 + Phosphoenolpyruvate  (cytosol)
   Genes: Q7C_RS05960
   KEGG R00345

3. oxaloacetate carboxy-lyase (pyruvate-forming), EC 1.1.1.38, 1.1.1.40, 4.1.1.112
   Oxaloacetate + H+ → CO2 + Pyruvate  (cytosol)
   Genes: Q7C_RS01105 or Q7C_RS01110 or Q7C_RS01115
   KEGG R00217

4. (R)-Lactate:ferricytochrome-c 2-oxidoreductase, EC 1.1.2.4
   2 Cytochrome c3+ + D-Lactate ⇌ Pyruvate + 2 H+ + 2 Cytochrome c2+  (cytosol)
   Genes: Q7C_RS07705
   KEGG R00197

5. ATP:pyruvate,water phosphotransferase, EC 2.7.9.2
   H2O + ATP + Pyruvate → Phosphate + AMP + Phosphoenolpyruvate + 3 H+  (cytosol)
   Genes: Q7C_RS01690
   KEGG R00199

6. (R)-Lactate:NAD+ oxidoreductase, EC 1.1.1.28
   NAD + D-Lactate ⇌ NADH + Pyruvate + H+  (cytosol)
   Genes: Q7C_RS07705
   KEGG R00704

7. (S)-malate:NAD+ oxidoreductase (decarboxylating), EC 1.1.1.38, 1.1.1.39
   NAD + L-Malate → NADH + CO2 + Pyruvate  (cytosol)
   Genes: Q7C_RS12160
   KEGG R00214

8. (R)-S-Lactoylglutathione hydrolase, EC 3.1.2.6
   H2O + (R)-S-Lactoylglutathione → GSH + H+ + D-Lactate  (cytosol)
   Genes: Q7C_RS10260 and Q7C_RS04920
   KEGG R01736